Glycine, serine and threonine metabolism in Bacteroides thetaiotaomicron
Subsystem of 818.23 (emmamglass/PATHGENN), a genome-scale metabolic model of Bacteroides thetaiotaomicron. It holds 23 reactions and 27 genes.
The model file names no subsystems; reactions are grouped by the subsystem or pathway that their identifiers have in BiGG, VMH, KEGG or MetaCyc, so a group may be only a fragment of its pathway.
Gene identifiers with a prefix, such as bth:BT_0832, appear to be sequence matches in KEGG and can belong to other species.

reaction | equation | compartment | EC | gene rule | PMID
L-O-Phosphoserine phosphohydrolase | phosphoserine + H2O -> L-Serine + Phosphate | cytosol | 3.1.3.3 | bth:BT_0832 | -
Tryptophan Synthase | L-Serine + Indoleglycerol phosphate <-> H2O + L-Tryptophan + Glyceraldehyde3-phosphate | cytosol | 4.2.1.20 | bth:BT_0533 or bth:BT_4664 or bth:BT_0527 | -
L-Serine Ammonia-Lyase | L-Serine -> NH3 + Pyruvate | cytosol | 4.2.1.13, 4.3.1.17, 4.3.1.19 | btho:Btheta7330_03318 | -
5,10-Methylenetetrahydrofolate:glycine hydroxymethyltransferase | L-Serine + Tetrahydrofolate <-> H2O + Glycine + 5-10-Methylenetetrahydrofolate | cytosol | 2.1.2.1 | aji:C0Z10_10315 or btho:Btheta7330_02358 | -
Glycine-Cleavage Complex (Lipoylprotein), Mitochondrial | Lipoylprotein + Glycine + H+ <-> CO2 + S-Aminomethyldihydrolipoylprotein | cytosol | 1.4.4.2 | btho:Btheta7330_02717 | -
S-Aminomethyldihydrolipoylprotein:(6S)-Tetrahydrofolate Aminomethyltransferase (Ammonia-Forming) | S-Aminomethyldihydrolipoylprotein + Tetrahydrofolate <-> Dihydrolipolprotein + NH3 + 5-10-Methylenetetrahydrofolate | cytosol | 2.1.2.10 | bth:BT_4584 | -
dihydrolipoylprotein:NAD+ oxidoreductase | NAD + Dihydrolipolprotein <-> NADH + H+ + Lipoylprotein | cytosol | 1.8.1.4 | btho:Btheta7330_05120 or btho:Btheta7330_03068 | -
Rxn0-5234.M.Chlamyexp.L-Allo-Threonine | L-Allothreonine <-> Glycine + Acetaldehyde | cytosol | 4.1.2.48, 4.1.2.49, 4.1.2.5 | bth:BT_1815 | -
Threonine Aldolase | L-Threonine <-> Glycine + Acetaldehyde | cytosol | 4.1.2.5 | bth:BT_1815 | -
Acetyl-Coa:Glycine C-Acetyltransferase | Acetyl-CoA + Glycine <-> CoA + L-2-Amino-acetoacetate | cytosol | 2.3.1.29 | btho:Btheta7330_01850 | -
L-Threonine:NAD+ oxidoreductase | NAD + L-Threonine <-> L-2-Amino-acetoacetate + NADH + H+ | cytosol | 1.1.1.103 | fek:C1H87_02770 | -
Cdp-Diacylglycerol:L-Serine 3-Phosphatidyltransferase | L-Serine + CDP-diacylglycerol <-> CMP + H+ + ps_BS | cytosol | 2.7.8.8 | bth:BT_2232 | -
Aspartate Kinase | ATP + L-Aspartate <-> ADP + 4-Phospho-L-aspartate | cytosol | 2.7.2.4 | bth:BT_1375 or btho:Btheta7330_00688 or btho:Btheta7330_01111 | -
Aspartate-Semialdehyde Dehydrogenase | 4-Phospho-L-aspartate + NADPH + H+ <-> L-Aspartate4-semialdehyde + NADP + Phosphate | cytosol | 1.2.1.11 | bth:BT_3636 or kci:CKCE_0405 | -
Homoserine Dehydrogenase | NAD + L-Homoserine <-> NADH + H+ + L-Aspartate4-semialdehyde | cytosol | 1.1.1.3 | btho:Btheta7330_00688 | -
Homoserine Dehydrogenase | NADP + L-Homoserine <-> NADPH + H+ + L-Aspartate4-semialdehyde | cytosol | 1.1.1.3 | btho:Btheta7330_00688 | -
D-Glycerate Dehydrogenase | NAD + Glycerate <-> Hydroxypyruvate + NADH + H+ | cytosol | 1.1.1.26, 1.1.1.29, 1.1.1.81 | bth:BT_1207 | -
Phosphoglycerate Dehydrogenase | NAD + 3-Phosphoglycerate <-> 3-Phosphonooxypyruvate + NADH + H+ | cytosol | 1.1.1.95 | bth:BT_1152 | -
3Php Transaminase | 2-Oxoglutarate + phosphoserine <-> L-Glutamate + 3-Phosphonooxypyruvate | cytosol | 2.6.1.52 | bth:BT_1153 | -
O-Phospho-L-homoserine phospho-lyase (adding water) | O-Phospho-L-homoserine + H2O -> Phosphate + L-Threonine | cytosol | 4.2.3.1, 4.2.99.2 | btho:Btheta7330_00690 | -
Creatine amidinohydrolase | Creatine + H2O -> Urea + Sarcosine | cytosol | 3.5.3.3 | cfn:CFAL_02435 | -
SARCOX-RXN | Sarcosine + H2O + O2 -> H2O2 + Glycine + Formaldehyde | cytosol | 1.5.3.1 | rhg:EXZ61_17725 | -
R09800 | Ectoine + H2O <-> (2S)-2-acetamido-4-aminobutanoate | cytosol | 3.5.4.44 | bfd:NCTC4823_03395 | -